Nucleotide interconversion in Klebsiella pneumoniae ATCC BAA 1705
Subsystem of AGORA2 Klebsiella pneumoniae ATCC BAA 1705, a genome-scale metabolic model of Klebsiella pneumoniae ATCC BAA 1705, version 2.01. It holds 84 reactions and 72 genes.
Reactions are grouped by the subsystem they have in other AGORA2 strains.

reaction | equation | compartment | EC | gene rule | PMID
23PDE2: 2,3-Cyclic UMP 3-nucleotidohydrolase | 2,3-cyclic UMP(1-) + H2O -> 3-UMP(2-) + H+ | cytoplasm | 3.1.4.16 | WP_002886704.1 or KPBAA1705_RS10445 | -
23PDE4: 2,3-Cyclic CMP 3-nucleotidohydrolase | 2,3-Cyclic CMP + H2O -> 3-cmp + H+ | cytoplasm | 3.1.4.16 | KPBAA1705_RS10445 or WP_002886704.1 | -
23PDE7: 2,3-Cyclic AMP 3-nucleotidohydrolase | 2,3-Cyclic AMP + H2O -> 3-AMP(2-) + H+ | cytoplasm | 3.1.4.16 | WP_002886704.1 or KPBAA1705_RS10445 | -
23PDE9: 2,3-Cyclic GMP 3-nucleotidohydrolase | 2,3-Cyclic GMP + H2O -> 3-GMP + H+ | cytoplasm | 3.1.4.16 | WP_002886704.1 or KPBAA1705_RS10445 | -
ADK1: Adenylate Kinase | AMP + ATP <-> 2 ADP | cytoplasm | 2.7.4.3 | 1276652.3.2121_17.peg | -
ADK2: adenylate kinase (Inorganic triphosphate) | AMP + triphosphate(5-) <-> ADP + Diphosphate | cytoplasm | 2.7.4.3 | KPBAA1705_RS17195 or WP_002892184.1 or WP_004151218.1 | -
ADK3: Adentylate Kinase (GTP) | AMP + GTP <-> ADP + GDP | cytoplasm | 2.7.4.10, 2.7.4.4 | 1276652.3.2121_17.peg | -
ADNCYC: Adenylate Cyclase | ATP -> 3,5-cyclic AMP(1-) + Diphosphate | cytoplasm | 4.6.1.1 | KPBAA1705_RS23510 or KPBAA1705_RS02510 or WP_002883383.1 or WP_002883383.1 or KPBAA1705_RS02510 or KPBAA1705_RS23510 | -
PDE1: 3, 5-Cyclic-Nucleotide Phosphodiesterase | 3,5-cyclic AMP(1-) + H2O -> AMP + H+ | cytoplasm | 3.1.4.17, 3.1.4.53 | KPBAA1705_RS01970 or KPBAA1705_RS23575 | -
ADPRDP: ADPribose Diphosphatase | ADPribose + H2O -> AMP + 2 H+ + alpha-D-Ribose 5-phosphate | cytoplasm | 3.6.1.13 | KPBAA1705_RS23565 or WP_002922970.1 | -
AMPN: AMP nucleosidase | AMP + H2O -> Adenine + alpha-D-Ribose 5-phosphate | cytoplasm | 3.2.2.4 | KPBAA1705_RS14880 or WP_004148975.1 | -
ADD: adenine deaminase | Adenine + H2O + H+ -> Hypoxanthine + Ammonium | cytoplasm | 3.5.4.2 | WP_002912741.1 or KPBAA1705_RS21355 | -
PUNP1: Purine-Nucleoside Phosphorylase (Adenosine) | Adenosine + phosphate <-> Adenine + alpha-D-Ribose 1-phosphate | cytoplasm | 2.4.2.1 | KPBAA1705_RS12255 or WP_002887789.1 | -
PUNP7: Purine-Nucleoside Phosphorylase (Xanthosine) | phosphate + xanthosine <-> alpha-D-Ribose 1-phosphate + Xanthine | cytoplasm | 2.4.2.-, 2.4.2.1 | KPBAA1705_RS12255 or WP_002887789.1 | -
AP4AH: Ap4A hydrolase | P(1),P(4)-bis(5-adenosyl) tetraphosphate(4-) + H2O -> 2 ADP + 2 H+ | cytoplasm | 3.6.1.41 | KPBAA1705_RS12565 | -
BPNT: 3, 5-Bisphosphate Nucleotidase | H2O + adenosine 3,5-bismonophosphate(4-) -> AMP + phosphate | cytoplasm | 3.1.3.7, 3.1.3.97 | KPBAA1705_RS10440 | -
CNNH: 3,5-Cyclic-nucleotide 5-nucleotidohydrolase | 3,5-Cyclic nucleotide + H2O <-> Nucleoside 5-phosphate | cytoplasm | - | KPBAA1705_RS01970 or KPBAA1705_RS23575 | -
CYTDK1: ATPcytidine 5-Phosphotransferase | ATP + Cytidine -> ADP + CMP + H+ | cytoplasm | 2.7.1.213, 2.7.1.48 | KPBAA1705_RS21180 or WP_002912442.1 or WP_004151082.1 or KPBAA1705_RS25200 | -
CYTDK2: cytidine kinase (GTP) | Cytidine + GTP -> CMP + GDP + H+ | cytoplasm | 2.7.1.213, 2.7.1.48 | KPBAA1705_RS21180 or WP_002912442.1 or WP_004151082.1 or KPBAA1705_RS25200 | -
CYTK1: Cytidylate Kinase (CMP) | ATP + CMP <-> ADP + CDP | cytoplasm | 2.7.4.14, 2.7.4.25 | KPBAA1705_RS19180 or WP_004219186.1 | -
ADK5: adenylate kinase (CTP) | AMP + CTP <-> ADP + CDP | cytoplasm | - | 1276652.3.2121_17.peg | -
NDPK3: Nucleoside-Diphosphate Kinase (ATP:CDP) | ATP + CDP <-> ADP + CTP | cytoplasm | 2.7.4.6 | KPBAA1705_RS26350 or WP_004144312.1 | -
DCTPD2: dCTP deaminase | CTP + H2O + H+ -> Ammonium + UTP | cytoplasm | 3.5.4.13 | WP_004151145.1 or KPBAA1705_RS21175 | -
CTPS1: CTP Synthase (NH3) | ATP + Ammonium + UTP -> ADP + CTP + 2 H+ + phosphate | cytoplasm | 6.3.4.2 | KPBAA1705_RS18090 or KPBAA1705_RS25360 or WP_004144895.1 or KPBAA1705_RS22880 | -
RNTR3: ribonucleoside-triphosphate reductase (CTP) | CTP + Reduced thioredoxin -> dCTP + H2O + Oxidized thioredoxin | cytoplasm | 1.17.4.2 | KPBAA1705_RS10260 | -
ADK8: adenylate kinase (dCTP) | AMP + dCTP <-> ADP + dCDP | cytoplasm | - | 1276652.3.2121_17.peg | -
CYTK2: Cytidylate Kinase (dCMP) | ATP + dCMP <-> ADP + dCDP | cytoplasm | 2.7.4.13, 2.7.4.14, 2.7.4.25 | WP_004219186.1 or KPBAA1705_RS19180 | -
NDPK7: Nucleoside-Diphosphate Kinase (ATP:dCDP) | ATP + dCDP <-> ADP + dCTP | cytoplasm | 2.7.4.6 | KPBAA1705_RS26350 or WP_004144312.1 | -
DCTPD: dCTP deaminase | dCTP + H2O + H+ -> dUTP + Ammonium | cytoplasm | 3.5.4.13 | KPBAA1705_RS21175 or WP_004151145.1 | -
ADK11: adenylate kinase (dUTP) | AMP + dUTP <-> ADP + dUDP | cytoplasm | - | 1276652.3.2121_17.peg | -
NDPK6: Nucleoside-Diphosphate Kinase (ATP:dUDP) | ATP + dUDP <-> ADP + dUTP | cytoplasm | 2.7.4.6 | KPBAA1705_RS26350 or WP_004144312.1 | -
URIDK3: ATP:dUMP Phosphotransferase | ATP + dUMP <-> ADP + dUDP | cytoplasm | 3.2.1.18 | KPBAA1705_RS03180 or WP_002922664.1 or KPBAA1705_RS16220 | -
CYTDK4: UTPcytidine 5-phosphotransferase | Cytidine + UTP -> CMP + H+ + UDP | cytoplasm | 2.7.1.48 | KPBAA1705_RS21180 or WP_002912442.1 or WP_004151082.1 or KPBAA1705_RS25200 | -
NDPK2: Nucleoside-Diphosphate Kinase (ATP:UDP) | ATP + UDP <-> ADP + UTP | cytoplasm | 2.7.4.6 | 1276652.3.228_16.peg | -
RNTR4: ribonucleoside-triphosphate reductase (UTP) | Reduced thioredoxin + UTP -> dUTP + H2O + Oxidized thioredoxin | cytoplasm | 1.17.4.2 | KPBAA1705_RS10260 | -
UTPATPT: Uridine triphosphate:AMP phosphotransferase | AMP + UTP <-> ADP + UDP | cytoplasm | 2.7.4.10 | 1276652.3.2121_17.peg | -
RNDR3: Ribonucleoside-Diphosphate Reductase (CDP) | CDP + Reduced thioredoxin -> dCDP + H2O + Oxidized thioredoxin | cytoplasm | 1.17.4.1 | KPBAA1705_RS21795 or (KPBAA1705_RS05870 and KPBAA1705_RS05875 and KPBAA1705_RS05865) or KPBAA1705_RS21790 | -
DGK1: Deoxyguanylate Kinase (dGMP:ATP) | ATP + dGMP <-> ADP + dGDP | cytoplasm | 2.7.4.12, 2.7.4.13, 2.7.4.8 | WP_002922664.1 or KPBAA1705_RS03180 or KPBAA1705_RS16220 or KPBAA1705_RS16220 or WP_002922664.1 or KPBAA1705_RS03180 | -
ADK9: adenylate kinase (dGTP) | AMP + dGTP <-> ADP + dGDP | cytoplasm | - | 1276652.3.2121_17.peg | -
NDPK5: Nucleoside-Diphosphate Kinase (ATP:dGDP) | ATP + dGDP <-> ADP + dGTP | cytoplasm | 2.7.4.6 | KPBAA1705_RS26350 or WP_004144312.1 | -
DURIK1: Deoxyuridine Kinase (ATP:Deoxyuridine) | ATP + Deoxyuridine -> ADP + dUMP + H+ | cytoplasm | 2.7.1.145, 2.7.1.21 | KPBAA1705_RS20485 or WP_002910100.1 or WP_002915158.1 | -
TMDS: Thymidylate Synthase | dUMP + 5,10-Methylenetetrahydrofolate -> 7,8-Dihydrofolate + dTMP | cytoplasm | 2.1.1.45 | 1276652.3.534_20.peg | -
DTMPK: DTMP Kinase | ATP + dTMP -> ADP + dTDP | cytoplasm | 2.7.4.12, 2.7.4.13, 2.7.4.9 | KPBAA1705_RS18440 or WP_002900674.1 | -
ADK10: adenylate kinase (dTTP) | AMP + dTTP <-> ADP + dTDP | cytoplasm | - | 1276652.3.2121_17.peg | -
NDPK4: Nucleoside-Diphosphate Kinase (ATP:dTDP) | ATP + dTDP <-> ADP + dTTP | cytoplasm | 2.7.4.6 | KPBAA1705_RS26350 or WP_004144312.1 | -
DURIPP: Deoxyuridine Phosphorylase | Deoxyuridine + phosphate <-> 2-Deoxy-D-ribose 1-phosphate + uracil | cytoplasm | 2.4.2.1, 2.4.2.2, 2.4.2.3, 2.4.2.4 | KPBAA1705_RS12255 or WP_002887789.1 | -
GTPDPDP: guanosine-5-triphosphate,3-diphosphate diphosphatase | Guanosine 3-diphosphate 5-triphosphate + H2O -> H+ + phosphate + Guanosine 3,5-bis(diphosphate) | cytoplasm | 3.6.1.40 | WP_004150419.1 or KPBAA1705_RS02380 | -
PPGPPDP: guanosine-3,5-bis(diphosphate) 3-diphosphatase | H2O + Guanosine 3,5-bis(diphosphate) -> GDP + Diphosphate | cytoplasm | 3.1.7.2 | KPBAA1705_RS25350 or KPBAA1705_RS03190 | -
INSH: Inosine hydrolase | H2O + Inosine -> Hypoxanthine + D-ribose | cytoplasm | 3.2.2.8 | KPBAA1705_RS12455 or KPBAA1705_RS20075 | -
NDPK1: Nucleoside-Diphosphate Kinase (ATP:GDP) | ATP + GDP <-> ADP + GTP | cytoplasm | 2.7.4.6 | KPBAA1705_RS26350 or WP_004144312.1 | -
NDPK10: Nucleoside-Diphosphate Kinase (ATP:DIDP) | ATP + dIDP <-> ADP + dITP(4-) | cytoplasm | 2.7.4.6 | WP_004144312.1 | -
NPPH: ATP:nucleoside-phosphate phosphotransferase | ATP + Nucleoside phosphate <-> ADP + Nucleoside diphosphate | cytoplasm | - | WP_002922664.1 or KPBAA1705_RS03180 or KPBAA1705_RS16220 | -
NTD6: 5-Nucleotidase (dAMP) | dAMP(2-) + H2O -> 2-deoxyadenosine + phosphate | cytoplasm | 3.1.3.5, 3.1.3.89 | KPBAA1705_RS04650 or KPBAA1705_RS17165 | -
DADA: Deoxyadenosine Deaminase | 2-deoxyadenosine + H2O + H+ -> Deoxyinosine + Ammonium | cytoplasm | 3.5.4.4 | KPBAA1705_RS06545 or WP_004151209.1 | -
NTD7: 5-Nucleotidase (AMP) | AMP + H2O -> Adenosine + phosphate | cytoplasm | 3.1.3.5 | KPBAA1705_RS17165 or KPBAA1705_RS04650 | -
ADNK1: Adenosine Kinase | Adenosine + ATP -> ADP + AMP + H+ | cytoplasm | 2.7.1.20, 2.7.1.74 | WP_004219319.1 or KPBAA1705_RS12865 | -
NTD8: 5-Nucleotidase (dGMP) | dGMP + H2O -> Deoxyguanosine + phosphate | cytoplasm | 3.1.3.5, 3.1.3.89 | KPBAA1705_RS04650 or KPBAA1705_RS17165 | -
PDE4: 3, 5-Cyclic-Nucleotide Phosphodiesterase | 3,5-cyclic GMP(1-) + H2O -> GMP + H+ | cytoplasm | 3.1.4.17, 3.1.4.35 | KPBAA1705_RS01970 or KPBAA1705_RS23575 | -
GK1: Guanylate Kinase (GMP:ATP) | ATP + GMP <-> ADP + GDP | cytoplasm | 2.7.4.8 | KPBAA1705_RS03180 or WP_002922664.1 or KPBAA1705_RS16220 or KPBAA1705_RS03180 or WP_002922664.1 or KPBAA1705_RS16220 | -
GK2: guanylate kinase (GMPdATP) | dATP + GMP <-> dADP + GDP | cytoplasm | 2.7.4.8 | WP_002922664.1 or KPBAA1705_RS03180 or KPBAA1705_RS16220 | -
ADK7: adenylate kinase (dATP) | AMP + dATP <-> ADP + dADP | cytoplasm | - | 1276652.3.2121_17.peg | -
NDPK8: Nucleoside-Diphosphate Kinase (ATP:dADP) | ATP + dADP <-> ADP + dATP | cytoplasm | 2.7.4.6 | KPBAA1705_RS26350 or WP_004144312.1 | -
r0345: ATP:AMP Phosphotransferase Ec:2.7.4.11 | ATP + dAMP(2-) <-> ADP + dADP | cytoplasm | 2.7.4.11 | WP_004151218.1 or WP_002892184.1 or KPBAA1705_RS17195 | -
GMPR: GMP Reductase | GMP + 2 H+ + NADPH -> IMP + NADP+ + Ammonium | cytoplasm | 1.7.1.7 | 1276652.3.3003.peg | -
ADSS: Adenylosuccinate Synthase | L-aspartate + GTP + IMP -> N6-(1,2-Dicarboxyethyl)-AMP + GDP + 2 H+ + phosphate | cytoplasm | 6.3.4.4 | 1276652.3.3463.peg | -
IMPD: IMP Dehydrogenase | H2O + IMP + NAD+ -> H+ + NADH + Xanthosine 5-phosphate | cytoplasm | 1.1.1.205 | 1276652.3.241_19.peg | -
GMPS2: GMP Synthase | ATP + L-glutamine + H2O + Xanthosine 5-phosphate -> AMP + L-glutamate + GMP + 2 H+ + Diphosphate | cytoplasm | 6.3.5.2 | 1276652.3.240_17.peg | -
NTD9: 5-Nucleotidase (GMP) | GMP + H2O -> Guanosine + phosphate | cytoplasm | 3.1.3.5 | KPBAA1705_RS17165 or KPBAA1705_RS04650 | -
GNNUC: Guanosine ribohydrolase | Guanosine + H2O -> Guanine + D-ribose | cytoplasm | 3.2.2.1 | KPBAA1705_RS20075 or KPBAA1705_RS12455 | -
GSNK: guanosine kinase | ATP + Guanosine -> ADP + GMP + H+ | cytoplasm | 2.7.1.73 | KPBAA1705_RS17185 | -
r1384: Guanosine Aminohydrolase | Guanosine + H2O + H+ <-> Ammonium + xanthosine | cytoplasm | 3.5.4.15 | KPBAA1705_RS21030 | -
XTSNH: Xanthosine hydrolase | H2O + xanthosine -> D-ribose + Xanthine | cytoplasm | 3.2.2.8 | KPBAA1705_RS12455 or KPBAA1705_RS20075 | -
NTD10: 5-Nucleotidase (XMP) | H2O + Xanthosine 5-phosphate -> phosphate + xanthosine | cytoplasm | 3.1.3.5 | KPBAA1705_RS17165 or KPBAA1705_RS04650 | -
RNDR1: Ribonucleoside-Diphosphate Reductase (ADP) | ADP + Reduced thioredoxin -> dADP + H2O + Oxidized thioredoxin | cytoplasm | 1.17.4.1 | KPBAA1705_RS21795 or (KPBAA1705_RS05865 and KPBAA1705_RS05870 and KPBAA1705_RS05875) or KPBAA1705_RS21790 | -
RNDR2: Ribonucleoside-Diphosphate Reductase (GDP) | GDP + Reduced thioredoxin -> dGDP + H2O + Oxidized thioredoxin | cytoplasm | 1.17.4.1 | KPBAA1705_RS21795 or (KPBAA1705_RS05865 and KPBAA1705_RS05870 and KPBAA1705_RS05875) or KPBAA1705_RS21790 | -
RNDR4: Ribonucleoside-Diphosphate Reductase (UDP) | Reduced thioredoxin + UDP -> dUDP + H2O + Oxidized thioredoxin | cytoplasm | 1.17.4.1 | KPBAA1705_RS21795 or (KPBAA1705_RS05865 and KPBAA1705_RS05870 and KPBAA1705_RS05875) or KPBAA1705_RS21790 | -
RNTR1: ribonucleoside-triphosphate reductase (ATP) | ATP + Reduced thioredoxin -> dATP + H2O + Oxidized thioredoxin | cytoplasm | 1.17.4.2 | KPBAA1705_RS10260 | -
RNTR2: ribonucleoside-triphosphate reductase (GTP) | GTP + Reduced thioredoxin -> dGTP + H2O + Oxidized thioredoxin | cytoplasm | 1.17.4.2 | KPBAA1705_RS10260 | -
SADT: Sulfate Adenylyltransferase | ATP + H+ + sulfate -> 5-adenylyl sulfate(2-) + Diphosphate | cytoplasm | 2.7.7.4 | 1276652.3.422_9.peg or 1276652.3.423_10.peg | -
ADSK: Adenylyl-Sulfate Kinase | 5-adenylyl sulfate(2-) + ATP -> ADP + H+ + Phosphoadenosine phosphosulfate | cytoplasm | 2.7.1.25 | 1276652.3.421.peg | -
TMDK1: Thymidine Kinase (ATP:Thymidine) | ATP + Thymidine -> ADP + dTMP + H+ | cytoplasm | 2.7.1.145, 2.7.1.21 | WP_002910100.1 or KPBAA1705_RS20485 or WP_002915158.1 | -
UMPK: UMP Kinase | ATP + UMP <-> ADP + UDP | cytoplasm | 2.7.4.14, 2.7.4.22, 2.7.4.4 | WP_004151218.1 or KPBAA1705_RS17195 or WP_002892184.1 or KPBAA1705_RS16220 or WP_002922664.1 or KPBAA1705_RS03180 | -
CYTDK3: ITPcytidine 5-phosphotransferase | Cytidine + ITP(3-) -> CMP + H+ + IDP(3-) | cytoplasm | 2.7.4.14 | KPBAA1705_RS19180 or WP_004219186.1 or KPBAA1705_RS25200 or WP_004151082.1 | -
NDPK9: Nucleoside-Diphosphate Kinase (ATP:IDP) | ATP + IDP(3-) <-> ADP + ITP(3-) | cytoplasm | 2.7.4.6 | KPBAA1705_RS26350 or WP_004144312.1 | -

Genes: WP_002886704.1, KPBAA1705_RS10445, WP_002912741.1, KPBAA1705_RS21355, 1276652.3.2121_17.peg, KPBAA1705_RS17195, WP_002892184.1, WP_004151218.1, KPBAA1705_RS23510, KPBAA1705_RS02510, WP_002883383.1, WP_004219319.1, KPBAA1705_RS12865, KPBAA1705_RS23565, WP_002922970.1, 1276652.3.421.peg, 1276652.3.3463.peg, KPBAA1705_RS14880, WP_004148975.1, KPBAA1705_RS12565, KPBAA1705_RS10440, KPBAA1705_RS01970, KPBAA1705_RS23575, KPBAA1705_RS18090, KPBAA1705_RS25360, WP_004144895.1, KPBAA1705_RS22880, KPBAA1705_RS21180, WP_002912442.1, WP_004151082.1, KPBAA1705_RS25200, KPBAA1705_RS19180, WP_004219186.1, KPBAA1705_RS06545, WP_004151209.1, KPBAA1705_RS21175, WP_004151145.1, WP_002922664.1, KPBAA1705_RS03180, KPBAA1705_RS16220, KPBAA1705_RS18440, WP_002900674.1, KPBAA1705_RS20485, WP_002910100.1, WP_002915158.1, KPBAA1705_RS12255, WP_002887789.1, 1276652.3.3003.peg, 1276652.3.240_17.peg, KPBAA1705_RS20075, KPBAA1705_RS12455, KPBAA1705_RS17185, WP_004150419.1, KPBAA1705_RS02380, 1276652.3.241_19.peg, KPBAA1705_RS26350, WP_004144312.1, 1276652.3.228_16.peg, KPBAA1705_RS17165, KPBAA1705_RS04650, KPBAA1705_RS25350, KPBAA1705_RS03190, KPBAA1705_RS21795, KPBAA1705_RS05865, KPBAA1705_RS05870, KPBAA1705_RS05875, KPBAA1705_RS21790, KPBAA1705_RS10260, 1276652.3.422_9.peg, 1276652.3.423_10.peg, 1276652.3.534_20.peg, KPBAA1705_RS21030